One subsystem of Methanosarcina barkeri MS_GCF_000970025.1.seed (wupeng1998/PEAR), a genome-scale metabolic model of Methanosarcina barkeri MS: 32 reactions and 26 genes.
The model file names no subsystems; reactions are grouped by the subsystem or pathway that their identifiers have in BiGG, VMH, KEGG or MetaCyc, so a group may be only a fragment of its pathway.

- ATP + CMP + H+ <-> ADP + CDP in the cytosol. ATP:CMP phosphotransferase (EC 2.7.4.14, 2.7.4.25), encoded by cmk.
- ATP + CDP <-> ADP + CTP in the cytosol. ATP:CDP phosphotransferase (EC 2.7.4.6), encoded by ndk.
- CTP + trdrd -> H2O + dCTP + trdox in the cytosol. 2'-Deoxyuridine 5'-triphosphate:oxydized-thioredoxin 2'-oxidoreductase (EC 1.17.4.2), encoded by nrdD.
- ATP + dCDP <-> ADP + dCTP in the cytosol. ATP:dCDP phosphotransferase (EC 2.7.4.6), encoded by ndk.
- NADPH + H+ + trdox <-> NADP + trdrd in the cytosol. NADPH:oxidized-thioredoxin oxidoreductase (EC 1.6.4.5, 1.8.1.9), encoded by trxB.
- UTP + trdrd -> H2O + dUTP + trdox in the cytosol. 2'-Deoxyuridine 5'-triphosphate:oxydized-thioredoxin 2'-oxidoreductase (EC 1.17.4.2), encoded by nrdD.
- ATP + dUDP <-> ADP + dUTP in the cytosol. ATP:dUDP phosphotransferase (EC 2.7.4.6), encoded by ndk.
- H2O + dUTP -> PPi + 2 H+ + dUMP in the cytosol. dUTP nucleotidohydrolase (EC 3.6.1.19, 3.6.1.23), encoded by MSBRM_RS01545.
- ATP + H+ + dUMP <-> ADP + dUDP in the cytosol. ATP:dUMP phosphotransferase (EC 2.7.4.4, 2.7.4.9), encoded by tmk.
- H2O + dUMP -> Phosphate + Deoxyuridine in the cytosol. 2'-Deoxyuridine 5'-monophosphate phosphohydrolase (EC 3.1.3.5), encoded by MSBRM_RS10145 or surE or MSBRM_RS18255 or surE.
- 5-10-Methylenetetrahydrofolate + dUMP -> dTMP + Dihydrofolate in the cytosol. 5,10-Methylenetetrahydrofolate:dUMP C-methyltransferase (EC 2.1.1.45), encoded by MSBRM_RS12805 or MSBRM_RS00560.
- H2O + dTMP -> Phosphate + Thymidine in the cytosol. Thymidylate 5'-phosphohydrolase (EC 3.1.3.35, 3.1.3.5), encoded by MSBRM_RS10145 or surE or MSBRM_RS18255.
- ATP + H+ + dTMP <-> ADP + dTDP in the cytosol. ATP:dTMP phosphotransferase (EC 2.7.4.12, 2.7.4.13, 2.7.4.9), encoded by tmk.
- ATP + dTDP <-> ADP + TTP in the cytosol. ATP:dTDP phosphotransferase (EC 2.7.4.6), encoded by ndk.
- ATP + 2'-Deoxy-5-hydroxymethylcytidine-5'-diphosphate -> ADP + 2'-Deoxy-5-hydroxymethylcytidine-5'-triphosphate in the cytosol. ATP:2'-deoxy-5-hydroxymethylcytidine-5'-diphosphate phosphotransferase (EC 2.7.4.6), encoded by ndk.
- ATP + H+ + dCMP <-> ADP + dCDP in the cytosol. ATP:dCMP phosphotransferase (EC 2.7.4.14, 2.7.4.25), encoded by cmk.
- H2O + dCMP -> Phosphate + Deoxycytidine in the cytosol. 2'-Deoxycytidine 5'-monophosphate phosphohydrolase (EC 3.1.3.-, 3.1.3.5), encoded by MSBRM_RS10145 or surE or MSBRM_RS18255.
- H2O + H+ + Cytosine -> NH3 + Uracil in the cytosol. Cytosine aminohydrolase (EC 3.5.4.1), encoded by MSBRM_RS03875.
- H2O + H+ + dCMP -> NH3 + dUMP in the cytosol. dCMP aminohydrolase (EC 3.5.4.12), encoded by MSBRM_RS00745.
- H2O + S-Dihydroorotate <-> H+ + N-Carbamoyl-L-aspartate in the cytosol. (S)-Dihydroorotate amidohydrolase (EC 3.5.2.3), encoded by MSBRM_RS03585.
- H2O + CMP -> Phosphate + Cytidine in the cytosol. Cytidine-5'-monophosphate phosphohydrolase (EC 3.1.3.5, 3.1.3.91), encoded by MSBRM_RS10145 or MSBRM_RS18255 or surE.
- H2O + H+ + 5-Methylcytosine -> NH3 + Thymine in the cytosol. 5-Methylcytosine aminohydrolase (EC 3.5.4.1), encoded by MSBRM_RS03875.
- H2O + 2 ATP + L-Glutamine + H2CO3 -> 2 ADP + Phosphate + L-Glutamate + 2 H+ + Carbamoylphosphate in the cytosol. hydrogen-carbonate:L-glutamine amido-ligase (ADP-forming, carbamate-phosphorylating) (EC 6.3.5.5), encoded by carB and carA.
- L-Aspartate + Carbamoylphosphate -> Phosphate + H+ + N-Carbamoyl-L-aspartate in the cytosol. Carbamoyl-phosphate:L-aspartate carbamoyltransferase (EC 2.1.3.2), encoded by pyrI or pyrB.
- NAD + S-Dihydroorotate <-> NADH + H+ + Orotate in the cytosol. (S)-dihydroorotate:NAD+ oxidoreductase (EC 1.3.1.14, 1.3.3.2), encoded by MSBRM_RS02250 or MSBRM_RS02255.
- PRPP + Orotate -> PPi + H+ + Orotidylic acid in the cytosol. Orotidine-5'-phosphate:diphosphate phospho-alpha-D-ribosyl-transferase (EC 2.4.2.10), encoded by MSBRM_RS16465 or pyrE or MSBRM_RS04605.
- H+ + Orotidylic acid -> CO2 + UMP in the cytosol. orotidine-5'-phosphate carboxy-lyase (UMP-forming) (EC 4.1.1.23), encoded by pyrF.
- H2O + UMP -> Phosphate + Uridine in the cytosol. Uridine 5'-monophosphate phosphohydrolase (EC 3.1.3.5), encoded by MSBRM_RS10145 or surE or MSBRM_RS18255.
- ATP + H+ + UMP <-> ADP + UDP in the cytosol. ATP:UMP phosphotransferase (EC 2.7.4.14, 2.7.4.22, 2.7.4.4), encoded by pyrH.
- ATP + UDP <-> ADP + UTP in the cytosol. ATP:UDP phosphotransferase (EC 2.7.4.6), encoded by ndk.
- H2O + ATP + L-Glutamine + UTP -> ADP + Phosphate + L-Glutamate + CTP + 2 H+ in the cytosol. UTP:L-glutamine amido-ligase (ADP-forming) (EC 6.3.4.2), encoded by pyrG.
- ATP + NH3 + UTP -> ADP + Phosphate + CTP + 2 H+ in the cytosol. UTP:ammonia ligase(ADP-forming) (EC 6.3.4.2), encoded by pyrG.

Subsystem: Pyrimidine metabolism